PHAs Metabolism in an organism or community that the file does not name
Subsystem of SRR9220693.asm1 (Gibbons-Lab/2021_microbiome_course_data), a genome-scale metabolic model of an organism or community that the file does not name. It holds 82 reactions and 2 genes.
The model file names no subsystems; reactions are grouped by the subsystem or pathway that their identifiers have in BiGG, VMH, KEGG or MetaCyc, so a group may be only a fragment of its pathway.

reaction | equation | compartment | EC | gene rule | PMID
3R  3 Hydroxyacyl CoANADP oxidoreductase | 3-Oxodecanoyl-CoA + H+ + NADPH <-> (R)-Hydroxydecanoyl-CoA + NADP+ | cytosol | 1.1.1.36 | k141_22_317 | -
R hydroxy acyl CoA thioesterase  C100 | (R)-Hydroxydecanoyl-CoA + H2O -> 3 hydroxydecanoic acid + CoA + H+ | cytosol | - | k141_25_21 | -
3R  3 Hydroxyacyl CoANADP oxidoreductase | 3 oxo 4Z decenoyl CoA + H+ + NADPH <-> 3 Hydroxy 4Z decenoyl CoA + NADP+ | cytosol | - | k141_22_317 | -
3 hydroxyacyl Coa dehydratase   R  3 hydroxy  4Z  decenyl CoA | 3 Hydroxy 4Z decenoyl CoA <-> 2 trans 4 cis decadienoyl CoA + H2O | cytosol | - | - | -
R hydroxy phenyl acyl CoA thioesterase  C101 | 3 Hydroxy 4Z decenoyl CoA + H2O -> 3 Hydroxy 4Z decenic acid + CoA + H+ | cytosol | - | k141_25_21 | -
R 3 Hydroxyacid Acyl CoA Synthetase  C101 | 3 Hydroxy 4Z decenic acid + ATP + CoA -> 3 Hydroxy 4Z decenoyl CoA + AMP + Diphosphate | cytosol | - | - | -
R  Hydroxyacyl CoANADP oxidoreductase | 3-Oxododecanoyl-CoA + H+ + NADPH <-> (R)-3-Hydroxydodecanoyl-CoA + NADP+ | cytosol | - | k141_22_317 | -
R hydroxy acyl CoA thioesterase  C120 | (R)-3-Hydroxydodecanoyl-CoA + H2O -> 3 Hydroxydodecanoic acid + CoA + H+ | cytosol | - | k141_25_21 | -
R 3 Hydroxyacid Acyl CoA Synthetase  C120 | 3 Hydroxydodecanoic acid + ATP + CoA -> (R)-3-Hydroxydodecanoyl-CoA + AMP + Diphosphate | cytosol | - | - | -
R  Hydroxyacyl CoANADP oxidoreductase | 3 oxo 5Z dodedecenyl CoA + H+ + NADPH <-> (R)-Hydroxydodecanoyl-5-en-CoA + NADP+ | cytosol | - | k141_22_317 | -
3 hydroxyacyl Coa dehydratase   3R  3 hydroxy  5Z  dodedecenyl CoA | (R)-Hydroxydodecanoyl-5-en-CoA <-> Trans cis dodedeca 2 5 dienoyl CoA + H2O | cytosol | - | - | -
R hydroxy acyl CoA thioesterase  C121 | (R)-Hydroxydodecanoyl-5-en-CoA + H2O -> 3 Hydroxydodecanoic 5 en acid + CoA + H+ | cytosol | - | k141_25_21 | -
R 3 Hydroxyacid Acyl CoA Synthetase  C121 | 3 Hydroxydodecanoic 5 en acid + ATP + CoA -> (R)-Hydroxydodecanoyl-5-en-CoA + AMP + Diphosphate | cytosol | - | - | -
R  Hydroxyacyl CoANADP oxidoreductase | 3 oxo 6Z dodedecenyl CoA + H+ + NADPH <-> 3 hydroxy 6Z dodedecenyl CoA + NADP+ | cytosol | - | k141_22_317 | -
3 hydroxyacyl Coa dehydratase   R  3 hydroxy  6Z  dodedecenyl CoA | 3 hydroxy 6Z dodedecenyl CoA <-> Trans cis dodedec 2 6 dienoyl CoA + H2O | cytosol | - | - | -
R hydroxy acyl CoA thioesterase  C121d6 | 3 hydroxy 6Z dodedecenyl CoA + H2O -> 3 Hydroxydodecanoic 6 en acid + CoA + H+ | cytosol | - | k141_25_21 | -
R 3 Hydroxyacid Acyl CoA Synthetase  C121d6 | 3 Hydroxydodecanoic 6 en acid + ATP + CoA -> 3 hydroxy 6Z dodedecenyl CoA + AMP + Diphosphate | cytosol | - | - | -
3R  3 Hydroxyacyl CoANADP oxidoreductase | 3-Oxotetradecanoyl-CoA + H+ + NADPH <-> (R)-3-hydroxytetradecanoyl-coa + NADP+ | cytosol | 1.1.1.36 | k141_22_317 | -
R hydroxy acyl CoA thioesterase  C140 | (R)-3-hydroxytetradecanoyl-coa + H2O -> 3 Hydroxytetradecanoic acid + CoA + H+ | cytosol | - | k141_25_21 | -
R  Hydroxyacyl CoANADP oxidoreductase | 3 oxo 5Z tetradecenyl CoA + H+ + NADPH <-> 3 hydroxy 5Z tetradecenyl CoA + NADP+ | cytosol | - | k141_22_317 | -
3 hydroxyacyl Coa dehydratase   3R  3 hydroxy  5Z  tetradecenyl CoA | 3 hydroxy 5Z tetradecenyl CoA <-> H2O + Trans cis tetradeca 2 5 dienoyl CoA | cytosol | - | - | -
R hydroxy acyl CoA thioesterase  C141 | 3 hydroxy 5Z tetradecenyl CoA + H2O -> 3 hydroxy 5Z tetradecenic acid + CoA + H+ | cytosol | - | k141_25_21 | -
R 3 Hydroxyacid Acyl CoA Synthetase  C141 | 3 hydroxy 5Z tetradecenic acid + ATP + CoA -> 3 hydroxy 5Z tetradecenyl CoA + AMP + Diphosphate | cytosol | - | - | -
R  Hydroxyacyl CoANADP oxidoreductase | 3 oxo 7Z tetradecenyl CoA + H+ + NADPH <-> (R)-3-hydroxy-cis-myristol-7-eoyl-CoA + NADP+ | cytosol | - | k141_22_317 | -
3 hydroxyacyl Coa dehydratase   3R  3 hydroxy  7Z  tetradecenyl CoA | (R)-3-hydroxy-cis-myristol-7-eoyl-CoA <-> H2O + Trans cis tetradeca 2 7 dienoyl CoA | cytosol | - | - | -
R hydroxy acyl CoA thioesterase  C141 | (R)-3-hydroxy-cis-myristol-7-eoyl-CoA + H2O -> 3 hydroxy cis myristol 7 en + CoA + H+ | cytosol | - | k141_25_21 | -
R 3 Hydroxyacid Acyl CoA Synthetase  C141 | 3 hydroxy cis myristol 7 en + ATP + CoA -> (R)-3-hydroxy-cis-myristol-7-eoyl-CoA + AMP + Diphosphate | cytosol | - | - | -
R  Hydroxyacyl CoANADP oxidoreductase | 3 oxo 5Z 8Z tetradec dienyl CoA + H+ + NADPH <-> 3 hydroxy 5Z 8Z tetradecedienyl CoA + NADP+ | cytosol | - | k141_22_317 | -
3 hydroxyacyl Coa dehydratase   3R  3 hydroxy 5Z 8Z  tetradecedienyl CoA | 3 hydroxy 5Z 8Z tetradecedienyl CoA <-> H2O + Trans cis cis tetradec 2 5 8 trienoyl CoA | cytosol | - | - | -
R hydroxy acyl CoA thioesterase  C142 | 3 hydroxy 5Z 8Z tetradecedienyl CoA + H2O -> 3 hydroxy 5Z 8Z tetradecedienic acid + CoA + H+ | cytosol | - | k141_25_21 | -
R 3 Hydroxyacid Acyl CoA Synthetase  C142 | 3 hydroxy 5Z 8Z tetradecedienic acid + ATP + CoA -> 3 hydroxy 5Z 8Z tetradecedienyl CoA + AMP + Diphosphate | cytosol | - | - | -
3R  3 Hydroxyacyl CoANADP oxidoreductase | 3-Oxohexanoyl-CoA + H+ + NADPH <-> (R)-Hydroxyhexanoyl-CoA + NADP+ | cytosol | 1.1.1.36 | k141_22_317 | -
R hydroxy acyl CoA thioesterase  C60 | (R)-Hydroxyhexanoyl-CoA + H2O -> 3 hydroxyhexanoic acid + CoA + H+ | cytosol | - | k141_25_21 | -
3R  3 Hydroxyacyl CoANADP oxidoreductase | 3 oxoheptanoyl CoA + H+ + NADPH <-> 3 Hydroxyheptanoyl CoA + NADP+ | cytosol | - | k141_22_317 | -
3 hydroxyacyl Coa dehydratase   3R  3 hydroxyheptanoyl CoA | 3 Hydroxyheptanoyl CoA <-> H2O + Hep 2 enoyl CoA | cytosol | - | - | -
R hydroxy acyl CoA thioesterase  C70 | 3 Hydroxyheptanoyl CoA + H2O -> 3 hydroxyheptanoic acid + CoA + H+ | cytosol | - | k141_25_21 | -
R 3 Hydroxyacid Acyl CoA Synthetase  C70 | 3 hydroxyheptanoic acid + ATP + CoA -> 3 Hydroxyheptanoyl CoA + AMP + Diphosphate | cytosol | - | - | -
3R  3 Hydroxyacyl CoANADP oxidoreductase | 3-Oxooctanoyl-CoA + H+ + NADPH <-> (R)-Hydroxyoctanoyl-CoA + NADP+ | cytosol | 1.1.1.36 | k141_22_317 | -
R hydroxy acyl CoA thioesterase  C80 | (R)-Hydroxyoctanoyl-CoA + H2O -> 3 hydroxyoctanoic acid + CoA + H+ | cytosol | - | k141_25_21 | -
R 3 Hydroxyacid Acyl CoA Synthetase  C80 | 3 hydroxyoctanoic acid + ATP + CoA -> (R)-Hydroxyoctanoyl-CoA + AMP + Diphosphate | cytosol | - | - | -
3R  3 Hydroxyacyl CoANADP oxidoreductase | 3 Oxononanoyl CoA + H+ + NADPH <-> 3 Hydroxynonanoyl CoA + NADP+ | cytosol | - | k141_22_317 | -
3 hydroxyacyl Coa dehydratase   3R  3 hydroxynonanoyl CoA | 3 Hydroxynonanoyl CoA <-> H2O + Nona 2 enoyl CoA | cytosol | - | - | -
R hydroxy acyl CoA thioesterase  C90 | 3 Hydroxynonanoyl CoA + H2O -> 3 hydroxynonanoic acid + CoA + H+ | cytosol | - | k141_25_21 | -
R 3 Hydroxyacid Acyl CoA Synthetase  C90 | 3 hydroxynonanoic acid + ATP + CoA -> 3 Hydroxynonanoyl CoA + AMP + Diphosphate | cytosol | - | - | -
R  Hydroxyacyl CoANADP oxidoreductase | 3 Oxophenyldecanoyl CoA + H+ + NADPH <-> 3 Hydroxyphenyldecanoyl CoA + NADP+ | cytosol | - | k141_22_317 | -
3 hydroxyacyl Coa dehydratase   3R  3 hydroxyphenyldecanoyl CoA | 3 Hydroxyphenyldecanoyl CoA <-> H2O + Phenyl deca 2 enoyl CoA | cytosol | - | - | -
R hydroxy phenyl acyl CoA thioesterase  Phenyl C100 | 3 Hydroxyphenyldecanoyl CoA + H2O -> 3 Hydroxy 10 phenyldecanoic acid + CoA + H+ | cytosol | - | k141_25_21 | -
R 3 Hydroxyacid Acyl CoA Synthetase  Phenyl C100 | 3 Hydroxy 10 phenyldecanoic acid + ATP + CoA -> 3 Hydroxyphenyldecanoyl CoA + AMP + Diphosphate | cytosol | - | - | -
R  Hydroxyacyl CoANADP oxidoreductase | 3 Oxophenylbutanoyl CoA + H+ + NADPH <-> 3 Hydroxyphenylbutanoyl CoA + NADP+ | cytosol | - | k141_22_317 | -
3 hydroxyacyl Coa dehydratase   3R  3 hydroxyphenylbutanoyl CoA | 3 Hydroxyphenylbutanoyl CoA <-> H2O + 4 Phenyl but 2 enoyl CoA | cytosol | - | - | -
R hydroxy phenyl acyl CoA thioesterase  Phenyl C40 | 3 Hydroxyphenylbutanoyl CoA + H2O -> 3 Hydroxyphenylbutanoic acid + CoA + H+ | cytosol | - | k141_25_21 | -
R 3 Hydroxyacid Acyl CoA Synthetase  Phenyl C40 | 3 Hydroxyphenylbutanoic acid + ATP + CoA -> 3 Hydroxyphenylbutanoyl CoA + AMP + Diphosphate | cytosol | - | - | -
R  Hydroxyacyl CoANADP oxidoreductase | 3 Oxophenylpentanoyl CoA + H+ + NADPH <-> 3 Hydroxyphenylpentanoyl CoA + NADP+ | cytosol | - | k141_22_317 | -
3 hydroxyacyl Coa dehydratase   3R  3 hydroxyphenylpentanoyl CoA | 3 Hydroxyphenylpentanoyl CoA <-> H2O + Phenyl pent 2 enoyl CoA | cytosol | - | - | -
R hydroxy phenyl acyl CoA thioesterase  Phenyl C50 | 3 Hydroxyphenylpentanoyl CoA + H2O -> 3 Hydroxy 5 phenylpentanoic acic + CoA + H+ | cytosol | - | k141_25_21 | -
R 3 Hydroxyacid Acyl CoA Synthetase  Phenyl C50 | 3 Hydroxy 5 phenylpentanoic acic + ATP + CoA -> 3 Hydroxyphenylpentanoyl CoA + AMP + Diphosphate | cytosol | - | - | -
R  Hydroxyacyl CoANADP oxidoreductase | 3 Oxophenylhexanoyl CoA + H+ + NADPH <-> 3 Hydroxyphenylhexanoyl CoA + NADP+ | cytosol | - | k141_22_317 | -
3 hydroxyacyl Coa dehydratase   3R  3 hydroxyphenylhexanoyl CoA | 3 Hydroxyphenylhexanoyl CoA <-> H2O + Phenyl hexa 2 enoyl CoA | cytosol | - | - | -
R hydroxy phenyl acyl CoA thioesterase  Phenyl C60 | 3 Hydroxyphenylhexanoyl CoA + H2O -> 3 Hydroxy 6 phenylhexanoic acid + CoA + H+ | cytosol | - | k141_25_21 | -
R 3 Hydroxyacid Acyl CoA Synthetase  Phenyl C60 | 3 Hydroxy 6 phenylhexanoic acid + ATP + CoA -> 3 Hydroxyphenylhexanoyl CoA + AMP + Diphosphate | cytosol | - | - | -
R  Hydroxyacyl CoANADP oxidoreductase | 3 Oxophenylheptanoyl CoA + H+ + NADPH <-> 3 Hydroxyphenylheptanoyl CoA + NADP+ | cytosol | - | k141_22_317 | -
3 hydroxyacyl Coa dehydratase   3R  3 hydroxyphenylheptanoyl CoA | 3 Hydroxyphenylheptanoyl CoA <-> H2O + Phenyl hepta 2 enoyl CoA | cytosol | - | - | -
R hydroxy phenyl acyl CoA thioesterase  Phenyl C70 | 3 Hydroxyphenylheptanoyl CoA + H2O -> 3 Hydroxy 7 phenylheptanoic acid + CoA + H+ | cytosol | - | k141_25_21 | -
R 3 Hydroxyacid Acyl CoA Synthetase  Phenyl C70 | 3 Hydroxy 7 phenylheptanoic acid + ATP + CoA -> 3 Hydroxyphenylheptanoyl CoA + AMP + Diphosphate | cytosol | - | - | -
R  Hydroxyacyl CoANADP oxidoreductase | 3 Oxophenyloctanoyl CoA + H+ + NADPH <-> 3 Hydroxyphenyloctanoyl CoA + NADP+ | cytosol | - | k141_22_317 | -
3 hydroxyacyl Coa dehydratase   3R  3 hydroxyphenyloctanoyl CoA | 3 Hydroxyphenyloctanoyl CoA <-> H2O + Phenyl octa 2 enoyl CoA | cytosol | - | - | -
R hydroxy phenyl acyl CoA thioesterase  Phenyl C80 | 3 Hydroxyphenyloctanoyl CoA + H2O -> 3 Hydroxy 8 phenyloctanoic acid + CoA + H+ | cytosol | - | k141_25_21 | -
R 3 Hydroxyacid Acyl CoA Synthetase  Phenyl C80 | 3 Hydroxy 8 phenyloctanoic acid + ATP + CoA -> 3 Hydroxyphenyloctanoyl CoA + AMP + Diphosphate | cytosol | - | - | -
R  Hydroxyacyl CoANADP oxidoreductase | 3 Oxophenylnonanoyl CoA + H+ + NADPH <-> 3 Hydroxyphenylnonanoyl CoA + NADP+ | cytosol | - | k141_22_317 | -
3 hydroxyacyl Coa dehydratase   3R  3 hydroxyphenylnonanoyl CoA | 3 Hydroxyphenylnonanoyl CoA <-> H2O + Phenyl nona 2 enoyl CoA | cytosol | - | - | -
R hydroxy phenyl acyl CoA thioesterase  Phenyl C90 | 3 Hydroxyphenylnonanoyl CoA + H2O -> 3 Hydroxy 9 phenylnonanoic acid + CoA + H+ | cytosol | - | k141_25_21 | -
R 3 Hydroxyacid Acyl CoA Synthetase  Phenyl C90 | 3 Hydroxy 9 phenylnonanoic acid + ATP + CoA -> 3 Hydroxyphenylnonanoyl CoA + AMP + Diphosphate | cytosol | - | - | -
R  Hydroxyacyl CoANADP oxidoreductase | 3 Oxo 6 acetylthiohexanoyl CoA + H+ + NADPH <-> 3 Hydroxy 6 acetylthiohexanoyl CoA + NADP+ | cytosol | - | k141_22_317 | -
3 hydroxyacyl Coa dehydratase   3R  3 hydroxy 6 acetylthiohexanoyl CoA | 3 Hydroxy 6 acetylthiohexanoyl CoA <-> 6 acetylthiohex 2 enoyl CoA + H2O | cytosol | - | - | -
R hydroxy acetylthio acyl CoA thioesterase  Acetylthio C60 | 3 Hydroxy 6 acetylthiohexanoyl CoA + H2O -> 3 Hydroxy 6acetylthiohexanoic acid + CoA + H+ | cytosol | - | k141_25_21 | -
R 3 Hydroxyacid Acyl CoA Synthetase  Acetylthio C60 | 3 Hydroxy 6acetylthiohexanoic acid + ATP + CoA -> 3 Hydroxy 6 acetylthiohexanoyl CoA + AMP + Diphosphate | cytosol | - | - | -
R 3 Hydroxyacid Acyl CoA Synthetase  C160 | 3 Hydroxyhexadecanoic acid + ATP + CoA -> 3 Hydroxyhexadecanoyl CoA + AMP + Diphosphate | cytosol | - | - | -
R hydroxy acyl CoA thioesterase  C160 | 3 Hydroxyhexadecanoyl CoA + H2O -> 3 Hydroxyhexadecanoic acid + CoA + H+ | cytosol | - | k141_25_21 | -
R 3 Hydroxyacid Acyl CoA Synthetase  C50 | 3 Hydroxypentanoic acid + ATP + CoA -> 3 Hydroxpypentoyl CoA + AMP + Diphosphate | cytosol | - | - | -
R hydroxy acyl CoA thioesterase  C50 | 3 Hydroxpypentoyl CoA + H2O -> 3 Hydroxypentanoic acid + CoA + H+ | cytosol | - | k141_25_21 | -
R 3 Hydroxyacid Acyl CoA Synthetase  Acetylthio C40 | 3 Hydroxy 4 acetylthiobutanoic acid + ATP + CoA -> 3 Hydroxy 4 acetylthiobutanyl CoA + AMP + Diphosphate | cytosol | - | - | -
R hydroxy acetylthio acyl CoA thioesterase  Acetylthio C40 | 3 Hydroxy 4 acetylthiobutanyl CoA + H2O -> 3 Hydroxy 4 acetylthiobutanoic acid + CoA + H+ | cytosol | - | k141_25_21 | -

Genes: k141_25_21, k141_22_317